EMBL GEMs Cellulomonas massiliensis JC225, a genome-scale metabolic model of Cellulomonas massiliensis JC225: subsystems with one or two reactions
The model file names no subsystems; reactions are grouped by the subsystem or pathway that their identifiers have in BiGG, VMH, KEGG or MetaCyc, so a group may be only a fragment of its pathway.

- H+ [periplasm] + 3 Hydroxyphenylacetic acid [periplasm] → H+ [cytosol] + 3 Hydroxyphenylacetic acid [cytosol]. HPA permease, encoded by WP_019136001.1.
- H+ + Nicotinamide adenine dinucleotide - reduced + O2 + 3 Hydroxyphenylacetic acid → H2O + Nicotinamide adenine dinucleotide + 3-4-Dihydroxyphenylacetate in the cytosol. HPA monooxygenase (EC 1.14.14.9), encoded by WP_019135591.1 and WP_019135593.1.
Subsystem: Aromatic Acid Breakdown

- Coenzyme A + 3-Oxoadipyl-CoA → Acetyl-CoA + Succinyl-CoA in the cytosol. 3-oxoadipyl-CoA thiolase (EC 2.3.1.174), encoded by WP_019137007.1.
Subsystem: Benzoate degradation

- 4-Aminobutanal + H2O + Nicotinamide adenine dinucleotide phosphate → 4-Aminobutanoate + 2 H+ + Nicotinamide adenine dinucleotide phosphate - reduced in the cytosol. 4-Aminobutyraldehyde:NAD+ oxidoreductase (EC 1.2.1.3), encoded by WP_019135498.1.
Subsystem: Urea cycle and metabolism of amino groups

- 5-Carboxymethyl-2-hydroxymuconate → 5-Carboxy-2-oxohept-3-enedioate in the cytosol. 5 carboxymethyl 2 hydroxymuconate delta isomerase (EC 5.3.3.10), no gene assigned.
- 2-Hydroxyhepta-2-4-dienedioate ⇌ 2-Oxohept-3-ene-1,7-dioate in the cytosol. 2-hydroxyhepta-2,4-diene-1,7-dioate isomerase, encoded by WP_019137781.1.
Subsystem: Tyrosine metabolism

- N-Acetyl-D-glucosamine 6-phosphate ⇌ N-Acetyl-D-glucosamine 1-phosphate in the cytosol. Phosphoacetylglucosamine mutase (EC 5.4.2.3), encoded by WP_019136365.1.
Subsystem: Aminosugars metabolism

- Crotonoyl-CoA + H+ + Nicotinamide adenine dinucleotide - reduced → Butanoyl-CoA + Nicotinamide adenine dinucleotide in the cytosol. Acyl-CoA dehydrogenase (butanoyl-CoA) (EC 1.3.99.2), encoded by WP_019136515.1.
- ATP + Coenzyme A + Tetradecanoate (n-C14:0) → AMP + Diphosphate + Tetradecanoyl-CoA (n-C14:0CoA) in the cytosol. Fatty acid  CoA ligase  tetradecanoate, encoded by WP_019136163.1.
Subsystem: Fatty Acid Degradation

- ATP + Coenzyme A + Propionate (n-C3:0) → AMP + Propanoyl-CoA + Diphosphate in the cytosol. Acetyl-CoA synthase (propionate) (EC 6.2.1.17), encoded by WP_019136211.1.
Subsystem: Propanoate metabolism

- Acetyl phosphate + H2O → Acetate + H+ + Phosphate in the cytosol. Acylphosphatase (2) (EC 3.6.1.7), encoded by WP_019137674.1.
Subsystem: Pyruvate Met

- DAMP + DATP ⇌ 2 DADP in the cytosol. Adenylate kinase (d form), encoded by WP_019136347.1.
- ATP + H+ + Sulfate → Adenosine 5'-phosphosulfate + Diphosphate in the cytosol. Sulfate adenylyltransferase (EC 2.7.7.4), encoded by WP_019137016.1 and WP_019137017.1.
Subsystem: Nucleotides

- 5-amino-1-(5-phospho-D-ribosyl)imidazole + CO2 ⇌ 5-amino-1-(5-phospho-D-ribosyl)imidazole-4-carboxylate + H+ in the cytosol. Phosphoribosylaminoimidazole carboxylase (EC 4.1.1.21), encoded by (WP_019136661.1 and WP_026075380.1) or (WP_026075380.1 and WP_026075381.1).
Subsystem: IMP Biosynthesis

- 2-Demethylmenaquinone 8 + S-Adenosyl-L-methionine + H+ → S-Adenosyl-L-homocysteine + Menaquinol 8 in the cytosol. S-adenosylmethione:2-demthylmenaquinone methyltransferase (menaquinone 8), encoded by WP_019136257.1.
Subsystem: Ubiquinone Biosynthesis

- Phosphate + Cellobiose ⇌ D-Glucose 1-phosphate + D-Glucose in the cytosol. Cellobiose phosphorylase (EC 2.4.1.20), encoded by WP_019135476.1.
Subsystem: Cellulose Metabolism

- 4 H+ [cytosol] + 0.5 O2 [cytosol] + Menaquinol 7 [cytosol] → H2O [cytosol] + 4 H+ [extracellular space] + Menaquinone 7 [cytosol]. Menauinol oxidase  72 protons, no gene assigned.
- H+ + Nicotinamide adenine dinucleotide - reduced + Menaquinone 7 → Nicotinamide adenine dinucleotide + Menaquinol 7 in the cytosol. NADH dehydrogenase  Menaquinone 7  no proton, encoded by WP_019136270.1.
Subsystem: Membrane bioenergetics

- ATP + Deoxyguanosine → ADP + DGMP + H+ in the cytosol. Deoxyguanosine kinase (EC 2.7.1.113, 2.7.1.145, 2.7.1.74), no gene assigned.
- ATP + IDP → ADP + ITP in the cytosol. Nucleoside diphosphate kinase  ATPIDP (EC 2.7.4.6), encoded by WP_019137554.1.
Subsystem: Purine metabolism

- (S)-Dihydroorotate + Menaquinone 6 ⇌ Orotate + Menaquinol 6 in the cytosol. DHORD3 (EC 1.3.3.1), encoded by WP_019136927.1.
Subsystem: UTP/CTP de novo Synthesis

- GTP + 3 H2O → Formate + 2 H+ + Diphosphate + 2 5 Diamino 6 hydroxy 4 5 phosphoribosylamino pyrimidine in the cytosol. GTP cyclohydrolase II, encoded by WP_019137142.1.
- H+ + H2O + 2 5 Diamino 6 hydroxy 4 5 phosphoribosylamino pyrimidine → 5-Amino-6-(5'-phosphoribosylamino)uracil + Ammonium in the cytosol. Diaminohydroxyphosphoribosylaminopyrimidine deaminase, encoded by WP_019137140.1.
Subsystem: Riboflavin metabolism

- Flavin adenine dinucleotide reduced + Menaquinone 6 → Flavin adenine dinucleotide oxidized + Menaquinol 6 in the cytosol. FADOX, no gene assigned.
Subsystem: Respiratory chain

- Decanoyl-ACP (n-C10:0ACP) + 3 H+ + Malonyl-[acyl-carrier protein] + 2 Nicotinamide adenine dinucleotide phosphate - reduced → Acyl carrier protein + CO2 + Dodecanoyl-ACP (n-C12:0ACP) + H2O + 2 Nicotinamide adenine dinucleotide phosphate in the cytosol. Fatty acid biosynthesis (n-C12:0), no gene assigned.
Subsystem: Fatty acid synthesis

- D-Fructose 1-phosphate ⇌ Dihydroxyacetone phosphate + D-Glyceraldehyde in the cytosol. D Fructose 1 phosphate D glyceraldehyde 3 phosphate lyase (EC 4.1.2.13), encoded by WP_019136563.1 or WP_019137206.1 or WP_026075518.1.
- Nicotinamide adenine dinucleotide + D-Sorbitol → D-Fructose + H+ + Nicotinamide adenine dinucleotide - reduced in the cytosol. D sorbitol dehydrogenase  D fructose producing (EC 1.1.1.15), encoded by WP_019136399.1.
Subsystem: Fructose and mannose metabolism

- H+ + Nicotinamide adenine dinucleotide phosphate + 2 Reduced ferredoxin ⇌ Nicotinamide adenine dinucleotide phosphate - reduced + 2 Oxidized ferredoxin in the cytosol. Ferredoxin---NADP+ reductase (EC 1.18.1.2), no gene assigned.
Subsystem: Photosynthesis

- Glycine + H+ + Lipoylprotein → CO2 + S Aminomethyldihydrolipoylprotein in the cytosol. Glycine-cleavage complex (EC 1.4.4.2), encoded by WP_019135707.1.
Subsystem: Glycine, serine and threonine metabolism

- 5,6,7,8-Tetrahydrofolate + S Aminomethyldihydrolipoylprotein → 5,10-Methylenetetrahydrofolate + Ammonium + Dihydrolipolprotein in the cytosol. Glycine cleavage complex (EC 2.1.2.10), encoded by WP_019135708.1.
Subsystem: One carbon pool by folate

- D-Glucarate [extracellular space] + H+ [extracellular space] ⇌ D-Glucarate [cytosol] + H+ [cytosol]. D-glucarate transport via proton symport, reversible, encoded by WP_019135111.1.
- 4-Aminobutanoate [cytosol] + L-Glutamate [extracellular space] ⇌ L-Glutamate [cytosol] + 4-Aminobutanoate [extracellular space]. 4-aminobutyrate/glutamate antiport, no gene assigned.
Subsystem: Putative Transporters

- 3 H2O + Beta-1,3/1,4-glucan (Barley, n=4, Glc beta1->3,4 Glc) → 4 D-Glucose in the cytosol. Glucan hydrolysis by beta-1,4- and beta-1,3 glucosidase, encoded by WP_019135867.1 or WP_019135884.1 or WP_081596427.1.
- 5 H2O + Beta-1,3/1,4-glucan (Barley, n=6, Glc beta1->3,4 Glc) → 6 D-Glucose in the cytosol. Glucan hydrolysis by beta-1,4- and beta-1,3 glucosidase, encoded by WP_019135867.1 or WP_019135884.1 or WP_081596427.1.
Subsystem: Glucan Metabolism

- Glycolate + O2 → Glyoxylate + Hydrogen peroxide in the cytosol. Glycolate oxidase (EC 1.1.3.15), encoded by WP_019136507.1.
- Glyoxylate + H2O + Nicotinamide adenine dinucleotide → 2 H+ + Nicotinamide adenine dinucleotide - reduced + Oxalate in the cytosol. Glyoxylate oxidase, encoded by WP_019135498.1.
Subsystem: Glyoxylate and dicarboxylate metabolism

- ATP + (R)-Glycerate → 3-Phospho-D-glycerate + ADP + H+ in the cytosol. Glycerate kinase (EC 2.7.1.31), encoded by WP_019135794.1.
Subsystem: Glyoxylate Metabolism

- (R)-S-Lactoylglutathione ⇌ Reduced glutathione + Methylglyoxal in the cytosol. Glyoxalase I; Ni-dependent (EC 4.4.1.5), encoded by WP_081596467.1.
Subsystem: Calvin cycle/Pentose phosphate pathway

- CO2 + H2O ⇌ H+ + Bicarbonate in the cytosol. HCO3 equilibration reaction (EC 4.2.1.1), encoded by WP_019134999.1 (can also be spontaneous).
Subsystem: Butanoate metabolism

- 2 H2 + Nicotinamide adenine dinucleotide phosphate + Ferredoxin (oxidized form 4:2) ⇌ 3 H+ + Nicotinamide adenine dinucleotide phosphate - reduced + Ferredoxin (reduced form 4:2) in the cytosol. Ferredoxin NADPH linked hydrogenase, no gene assigned.
Subsystem: Energy Metabolism

- Myo-Inositol + Nicotinamide adenine dinucleotide → H+ + Nicotinamide adenine dinucleotide - reduced + 2-Inosose in the cytosol. Inositol 2-dehydrogenase (EC 1.1.1.18), encoded by WP_019135922.1 or WP_081596477.1.
- ATP + Phosphate + Pyruvate → AMP + H+ + Phosphoenolpyruvate + Diphosphate in the cytosol. Pyruvate,phosphate dikinase. (EC 2.7.9.1), encoded by WP_019136543.1.
Subsystem: Central Metabolism

- Potassium [cytosol] + H+ [extracellular space] → H+ [cytosol] + Potassium [extracellular space]. Potassium transport out via proton antiport, encoded by WP_019135457.1 or WP_019135460.1 or WP_019135461.1 or WP_019135462.1.
Subsystem: Channel-type facilitator

- H2O + Laminaribiose → 2 D-Glucose in the cytosol. Laminaribiase, encoded by WP_019135867.1 or WP_081596427.1.
- 14 H2O + Laminarin (n=30 repeat units, beta -1,3 glc) → 15 Laminaribiose in the extracellular space. Laminarinase (extracellular), encoded by WP_019135884.1.
Subsystem: Laminarine Metabolism

- D-Glucose 6-phosphate → 1D-myo-Inositol 1-phosphate in the cytosol. Myo Inositol 1 phosphate synthase (EC 5.5.1.4), encoded by WP_019135602.1.
Subsystem: Inositol phosphate metabolism

- Coenzyme A + Nicotinamide adenine dinucleotide + Propanal ⇌ H+ + Nicotinamide adenine dinucleotide - reduced + Propanoyl-CoA in the cytosol. Methylmalonate-semialdehyde dehydrogenase (propanol) (EC 1.2.1.87), no gene assigned.
Subsystem: 1 2 Propanediol Catabolism

- Maltoheptaose → Maltooligosyltrehalose in the cytosol. MOTS, encoded by WP_019137025.1.
- H2O + Maltooligosyltrehalose → Maltopentaose + Trehalose in the cytosol. MOTH, encoded by WP_019137024.1.
Subsystem: Sugar Metabolism

- ATP + Deamino-NAD+ + L-Glutamine + H2O → AMP + L-Glutamate + H+ + Nicotinamide adenine dinucleotide + Diphosphate in the cytosol. Nicotinate-mononucleotide adenylyltransferase (EC 6.3.5.1), encoded by WP_019136893.1.
- H2O + NMN → Phosphate + N Ribosylnicotinamide C11H15N2O5 in the cytosol. Nicotinamide ribonucleotide phosphohydrolase (EC 3.1.3.5), no gene assigned.
Subsystem: NAD Metabolism

- H+ + Nicotinate + 5-Phospho-alpha-D-ribose 1-diphosphate → Nicotinate D-ribonucleotide + Diphosphate in the cytosol. NAPRTase (EC 2.4.2.11), encoded by WP_019137653.1.
Subsystem: Nicotinate and nicotinamide metabolism

- ATP + H2O → ADP + H+ + Phosphate in the cytosol. Nucleoside-triphosphatase (ATP) (EC 3.6.4.9), encoded by WP_019135385.1 or WP_019137300.1 or WP_019137770.1.
- ATP + H2O → ADP + H+ + Phosphate in the cytosol. ATP maintenance requirement (EC 3.6.1.15, 3.6.1.3, 3.6.1.5), spontaneous (no gene).
Subsystem: Biomass and maintenance functions

- Chorismate + Ammonium → 4-amino-4-deoxychorismate + H2O in the cytosol. PABB (EC 2.6.1.85), encoded by WP_019137046.1.
Subsystem: Folate biosynthesis

- H+ + Pyruvate + Lipoamide → CO2 + S-Acetyldihydrolipoamide in the cytosol. Pyruvate dehydrogenase (lipoamide) (EC 1.2.4.1), encoded by WP_019135519.1 and WP_019135520.1.
- Coenzyme A + S-Acetyldihydrolipoamide ⇌ Acetyl-CoA + Dihydrolipoamide in the cytosol. Pyruvate dehydrogenase (dihydrolipoamide) reversible (EC 2.3.1.12), no gene assigned.
Subsystem: Gluconeogenesis

- ATP + Diphosphate → ADP + Inorganic triphosphate in the cytosol. Polyphosphate kinase, encoded by WP_019136207.1 or WP_019137369.1.
- ATP + Phosphate → ADP + Diphosphate in the cytosol. Polyphosphate kinase, encoded by WP_019137369.1.
Subsystem: Respiration

- D-4'-Phosphopantothenate + ATP + L-Cysteine → N-((R)-4-Phosphopantothenoyl)-L-cysteine + AMP + H+ + Diphosphate in the cytosol. 4'-Phosphopantothenate:L-cysteine ligase (EC 6.3.2.5), encoded by WP_019137133.1.
Subsystem: CoA Biosynthesis

- O2 + Pyridoxine → Hydrogen peroxide + Pyridoxal in the cytosol. Pyridoxine oxidase (EC 1.4.3.5), no gene assigned.
Subsystem: Vitamin B6 metabolism

- H2O + Raffinose → D-Fructose + Melibiose in the cytosol. Raffinose hydrolyzing enzyme (EC 3.2.1.26), encoded by WP_019135780.1 or WP_019135789.1.
Subsystem: Raffinose Metabolism

- H2O + Raffinose → D-Fructose + Melibiose in the periplasm. Raffinose hydrolase (EC 3.2.1.26), encoded by WP_019135789.1.
Subsystem: Alternate Carbon source

- H+ [extracellular space] + D-Sorbitol [extracellular space] → H+ [cytosol] + D-Sorbitol [cytosol]. D sorbitol transport in via proton symport, no gene assigned.
Subsystem: Secondary transporters

- Isochorismate + Succinic semialdehyde → 2-Succinyl-6-hydroxy-2,4-cyclohexadiene-1-carboxylate + Pyruvate in the cytosol. SHCHCS, no gene assigned.
- Fe2+ + Sirohydrochlorin 2 → 2 H+ + Siroheme in the cytosol. SHCHF2, encoded by WP_019137015.1.
Subsystem: Cofactor Metabolism

- H+ + Nicotinamide adenine dinucleotide phosphate - reduced + Succinyl-CoA ⇌ Coenzyme A + Nicotinamide adenine dinucleotide phosphate + Succinic semialdehyde in the cytosol. Succinyl-coA reductase (NADPH) (EC 1.2.1.76), encoded by WP_019137493.1.
Subsystem: Oxidoreduction of electron transfer metabolites

- Succinate [cytosol] + Fumarate [extracellular space] ⇌ Fumarate [cytosol] + Succinate [extracellular space]. Succinate:fumarate antiporter, no gene assigned.
Subsystem: FUM transport

- ATP [cytosol] + H2O [cytosol] + Sucrose [extracellular space] → ADP [cytosol] + H+ [cytosol] + Phosphate [cytosol] + Sucrose [cytosol]. Sucrose transport in via ABC transport, no gene assigned.
Subsystem: SUC transport

- Hydrogen peroxide + Reduced thioredoxin → 2 H2O + Oxidized thioredoxin in the cytosol. Hydrogen peroxide reductase (thioredoxin) (EC 1.11.1.16), encoded by WP_019137638.1 and WP_019137644.1.
Subsystem: Cofactor and Prosthetic Group Metabolism

- H2O + Thiamin → 4-Amino-5-hydroxymethyl-2-methylpyrimidine + 4-Methyl-5-(2-hydroxyethyl)-thiazole + H+ in the cytosol. Thiaminase (EC 3.5.99.2), no gene assigned.
Subsystem: Thiamine metabolism

- 2-Oxoglutarate + L-Tryptophan ⇌ L-Glutamate + Indolepyruvate in the cytosol. Tryptophan transaminase (EC 2.6.1.27), encoded by WP_019134975.1 or WP_019136929.1 or WP_040398990.1.
Subsystem: Tryptophan metabolism